One subsystem of Path2Models BMID000000142050, a genome-scale metabolic model of Corynebacterium diphtheriae (strain 241): 16 reactions and 27 genes.
The model assigns no subsystems; reactions are grouped by the KEGG pathway of their KEGG reaction, so a group may be only a fragment of its pathway. Arrows are two-way because the pipeline did not curate directions.

- ATP + L-aspartate(1-) <-> 4-phosphonato-L-aspartic acid(2-) + ADP in the intracellular. ATP:L-aspartate 4-phosphotransferase (EC 2.7.2.4), encoded by CD241_0230 or MetaCyc_GHE3_242_MONOMER. KEGG R00480.
- H(+) + 4-phosphonato-L-aspartic acid(2-) + NADPH <-> L-aspartate 4-semialdehyde + NADP(+) + phosphate in the intracellular. L-Aspartate-4-semialdehyde:NADP+ oxidoreductase (phosphorylating) (EC 1.2.1.11), encoded by CD241_0232 or MetaCyc_GHE3_244_MONOMER. KEGG R02291.
- H(+) + NADH(2-) + L-aspartate 4-semialdehyde <-> L-homoserine zwitterion + NAD(+) in the intracellular. L-Homoserine:NAD+ oxidoreductase (EC 1.1.1.3), encoded by CD241_0945. KEGG R01773.
- H(+) + L-aspartate 4-semialdehyde + NADPH <-> L-homoserine zwitterion + NADP(+) in the intracellular. L-homoserine:NADP+ oxidoreductase (EC 1.1.1.3), encoded by CD241_0945 or MetaCyc_GHE3_970_MONOMER. KEGG R01775.
- H(+) + NADPH + (S)-2,3-dihydrodipicolinate <-> (S)-2,3,4,5-tetrahydrodipicolinate(2-) + NADP(+) in the intracellular. 2,3,4,5-Tetrahydrodipicolinate:NADP+ oxidoreductase (EC 1.3.1.26), encoded by CD241_1412 or MetaCyc_GHE3_1447_MONOMER. KEGG R04199.
- H(+) + NADH(2-) + (S)-2,3-dihydrodipicolinate <-> (S)-2,3,4,5-tetrahydrodipicolinate(2-) + NAD(+) in the intracellular. 2,3,4,5-Tetrahydrodipicolinate:NAD+ oxidoreductase (EC 1.3.1.26), encoded by CD241_1412. KEGG R04198.
- H2O + (S)-2,3,4,5-tetrahydrodipicolinate(2-) + succinyl-CoA(5-) <-> CoA + L-2-succinylamino-6-oxoheptanedioate(3-) in the intracellular. Succinyl-CoA:2,3,4,5-tetrahydropyridine-2,6-dicarboxylate N-succinyltransferase (EC 2.3.1.117), encoded by CD241_0887 or CD241_0889. KEGG R04365.
- L-2-succinylamino-6-oxoheptanedioate(3-) + L-glutamate <-> N-(3-carboxylatopropionyl)-LL-2,6-diaminopimelate(2-) + 2-oxoglutarate in the intracellular. N-Succinyl-L-2,6-diaminoheptanedioate:2-oxoglutarate amino-transferase (EC 2.6.1.17), encoded by CD241_0696 or MetaCyc_GHE3_906_MONOMER. KEGG R04475.
- succinate(2-) + (2S,6S)-2,6-diaminopimelic acid dizwitterion <-> N-(3-carboxylatopropionyl)-LL-2,6-diaminopimelate(2-) + H2O in the intracellular. N-Succinyl-LL-2,6-diaminoheptanedioate amidohydrolase (EC 3.5.1.18), encoded by CD241_0890 or MetaCyc_GHE3_914_MONOMER. KEGG R02734.
- H(+) + H2O + (S)-2,3,4,5-tetrahydrodipicolinate(2-) <-> (S)-2-amino-6-oxopimelate in the intracellular. R04336 (EC 3.5.99.-), no gene assigned. KEGG R04336.
- pyruvate + L-aspartate 4-semialdehyde <-> H(+) + H2O + (4S)-4-hydroxy-2,3,4,5-tetrahydro-(2S)-dipicolinate in the intracellular. L-aspartate-4-semialdehyde hydro-lyase [adding pyruvate and cyclizing; (2S,4S)-4-hydroxy-2,3,4,5-tetrahydrodipicolinate-forming] (EC 4.3.3.-, 4.3.3.7), encoded by CD241_0449 or CD241_1410 or MetaCyc_GHE3_1784_MONOMER or MetaCyc_GHE3_1445_MONOMER. KEGG R10147.
- H(+) + UDP-N-acetylmuramoyl-L-alanyl-D-glutamyl-6-carboxy-L-lysyl-D-alanyl-D-alanine + ADP + phosphate <-> UDP-N-acetylmuramoyl-L-alanyl-D-gamma-glutamyl-meso-2,6-diaminoheptanedioate(4-) + ATP + D-alanyl-D-alanine in the intracellular. UDP-N-acetylmuramoyl-L-alanyl-D-glutamyl-meso-2,6-diaminoheptanedioate:D-alanyl-D-alanine ligase(ADP-forming) (EC 6.3.2.10, 6.3.2.15), encoded by CD241_1538 or MetaCyc_GHE3_1572_MONOMER. KEGG R04617.
- H(+) + UDP-N-acetylmuramoyl-L-alanyl-D-gamma-glutamyl-meso-2,6-diaminoheptanedioate(4-) + ADP + phosphate <-> ATP + meso-2,6-diaminopimelic acid dizwitterion + UDP-N-acetylmuramoyl-L-alanyl-D-glutamate(4-) in the intracellular. UDP-N-acetylmuramoyl-L-alanyl-D-glutamate:(L)-meso-2,6-diaminoheptanedioate gamma-ligase (ADP-forming) (EC 6.3.2.13), encoded by CD241_1539 or MetaCyc_GHE3_1573_MONOMER. KEGG R02788.
- (2S,6S)-2,6-diaminopimelic acid dizwitterion <-> meso-2,6-diaminopimelic acid dizwitterion in the intracellular. LL-2,6-Diaminoheptanedioate 2-epimerase (EC 5.1.1.7), encoded by CD241_1388 or MetaCyc_GHE3_1423_MONOMER. KEGG R02735.
- H(+) + meso-2,6-diaminopimelic acid dizwitterion <-> CO(2) + L-lysinium(1+) in the intracellular. meso-2,6-diaminoheptanedioate carboxy-lyase (L-lysine-forming) (EC 4.1.1.20), encoded by CD241_0944 or MetaCyc_GHE3_969_MONOMER. KEGG R00451.
- H2O + but-1-ene-1,2,4-tricarboxylate <-> (2R)-homocitrate in the intracellular. 2-Hydroxybutane-1,2,4-tricarboxylate hydro-lyase (EC 4.2.1.114, 4.2.1.36, 4.2.1.79), encoded by CD241_1214. KEGG R03444.

Subsystem: Lysine biosynthesis